L-tryptophan biosynthesis in Brevundimonas naejangsanensis
Subsystem of Brevundimonas-naejangsanensis (paromita98/RECONSTRUCTION-OF-GENOME-SCALE-METABOLIC-MODEL), a genome-scale metabolic model of Brevundimonas naejangsanensis. It holds 7 reactions and 10 genes.

1. chorismate pyruvate-lyase (amino-accepting; anthranilate-forming), EC 4.1.3.27
   NH3 + Chorismate → H2O + H+ + Pyruvate + Anthranilate  (cytosol)
   Genes: (NZ_CP032707_1_2839510_2840076 or NZ_CP032707_1_2857640_2858206) and NZ_CP032707_1_2855885_2857267
   KEGG R00985; MetaNetX MNXR95844

2. N-(5-Phospho-D-ribosyl)anthranilate:pyrophosphate phosphoribosyl-transferase, EC 2.4.2.18
   PRPP + Anthranilate → PPi + H+ + N-5-phosphoribosyl-anthranilate  (cytosol)
   Genes: NZ_CP032707_1_2840111_2841109 or NZ_CP032707_1_2858241_2859239
   KEGG R01073; MetaNetX MNXR95842

3. N-(5-Phospho-beta-D-ribosyl)anthranilate ketol-isomerase, EC 5.3.1.24
   N-5-phosphoribosyl-anthranilate ⇌ 1-(2-carboxyphenylamino)-1-deoxyribulose 5-phosphate  (cytosol)
   KEGG R03509; MetaNetX MNXR103156

4. 1-(2-Carboxyphenylamino)-1-deoxy-D-ribulose-5-phosphate carboxy-lyase(cyclizing), EC 4.1.1.48
   H+ + 1-(2-carboxyphenylamino)-1-deoxyribulose 5-phosphate → H2O + CO2 + Indoleglycerol phosphate  (cytosol)
   Genes: NZ_CP032707_1_2841139_2841912 or NZ_CP032707_1_2859269_2860042
   KEGG R03508; MetaNetX MNXR100814

5. (1S,2R)-1-C-(indol-3-yl)glycerol 3-phosphate D-glyceraldehyde-3-phosphate-lyase, EC 4.2.1.20
   Indoleglycerol phosphate ⇌ indol + Glyceraldehyde3-phosphate  (cytosol)
   Genes: NZ_CP032707_1_903232_902429 and NZ_CP032707_1_904919_903720
   KEGG R02340; MetaNetX MNXR99889

6. L-serine hydro-lyase (adding indole; L-tryptophan-forming), EC 4.2.1.20
   L-Serine + indol → H2O + L-Tryptophan  (cytosol)
   Genes: NZ_CP032707_1_903232_902429 and NZ_CP032707_1_904931_903732
   KEGG R00674; MetaNetX MNXR104946

7. Chorismate pyruvate-lyase (amino-accepting), EC 4.1.3.27
   L-Glutamine + Chorismate → H+ + Pyruvate + L-Glutamate + Anthranilate  (cytosol)
   Genes: (NZ_CP032707_1_2839510_2840076 or NZ_CP032707_1_2857640_2858206) and NZ_CP032707_1_2855885_2857267
   KEGG R00986; MetaNetX MNXR95843

Genes: NZ_CP032707_1_903232_902429, NZ_CP032707_1_904931_903732, NZ_CP032707_1_2839510_2840076, NZ_CP032707_1_2857640_2858206, NZ_CP032707_1_2855885_2857267, NZ_CP032707_1_2840111_2841109, NZ_CP032707_1_2858241_2859239, NZ_CP032707_1_904919_903720, NZ_CP032707_1_2841139_2841912, NZ_CP032707_1_2859269_2860042